Cysteine Metabolism in Corynebacterium glutamicum ATCC 13032
Subsystem of iCW773_fewerdemands_psilocybin - Copy (27410/group-assignment-2021-Group-13-Psilocybin-production-in-Corynebacterium-glutamicum), a genome-scale metabolic model of Corynebacterium glutamicum ATCC 13032. It holds 9 reactions and 11 genes.
The model file names no subsystems; reactions are grouped by the subsystem or pathway that their identifiers have in BiGG, VMH, KEGG or MetaCyc, so a group may be only a fragment of its pathway.

- Cys-Gly + H2O → L_Cysteine + Glycine in the cytosol. alanyl aminopeptidase (cys-gly) (EC 3.4.11.1, 3.4.11.2, 3.4.11.23), encoded by cg2662 or cg2419. Closed in the default model.
- Hydrogen cyanide + Mercaptopyruvate → H+ + Pyruvate + Thiocyanate in the cytosol. 3_Mercaptopyruvate sulfurtransferase (EC 2.8.1.2), encoded by cg0803 or cg1613 or cg3074. Closed in the default model.
- ATP + GTP + H2O + Sulfate → Adenosine 5'-phosphosulfate + GDP + Phosphate + Diphosphate in the cytosol. Sulfate adenyltransferase (EC 2.7.7.4), encoded by cg3114 and cg3115.
- Adenosine 5'-phosphosulfate + ATP → ADP + H+ + 3'-Phosphoadenylyl sulfate in the cytosol. adenylyL_sulfate kinase (EC 2.7.1.25), no gene assigned.
- 3'-Phosphoadenylyl sulfate + Reduced thioredoxin → 2 H+ + Adenosine 3',5'_Bisphosphate + Sulfite + Oxidized thioredoxin in the cytosol. phosphoadenylyL_sulfate reductase (thioredoxin) (EC 1.8.4.8), encoded by cg3116.
- H2O + Adenosine 3',5'_Bisphosphate → AMP + Phosphate in the cytosol. 3',5'_Bisphosphate nucleotidase (EC 3.1.3.7, 3.1.3.97), encoded by cg0967.
- glutaredoxin (reduced) + 3'-Phosphoadenylyl sulfate → glutaredoxin (oxidized) + 2 H+ + Adenosine 3',5'_Bisphosphate + Sulfite in the cytosol. phosphoadenylyL_sulfate reductase (glutaredoxin) (EC 1.8.4.8), encoded by cg3116. Closed in the default model.
- AcetyL_CoA + L_Serine → O-AcetyL L serine + Coenzyme A in the cytosol. serine O-acetyltransferase (EC 2.3.1.30), encoded by cg2834.
- O-AcetyL L serine + Hydrogen sulfide → Acetate + L_Cysteine + H+ in the cytosol. cysteine synthase (EC 2.5.1.47, 2.5.1.65), encoded by cg2833.